One subsystem of iMAC868 (jplfaria/play), a genome-scale metabolic model of Methanosarcina acetivorans C2A: 3 reactions and 3 genes.
The model file names no subsystems; reactions are grouped by the subsystem or pathway that their identifiers have in BiGG, VMH, KEGG or MetaCyc, so a group may be only a fragment of its pathway.

1. 2,5-diamino-6-ribosylamino-4(3H)-pyrimidinone 5'-phosphate reductase (nadph)
   2 5 Diamino 6 hydroxy 4 5 phosphoribosylamino pyrimidine C9H14N5O8P + H+ + NADPH => 2 5 diamino 6 ribitylamino 4 3H pyrimidinone 5 phosphate C9H16N5O8P + NADP+  (cytosol)
   Genes: MA_RS21355 [MA4092] and MA_RS02305 [MA0440]

2. 2,5-diamino-6-ribitylamino-4(3H)-pyrimidinone 5'-phosphate deaminase
   2 5 diamino 6 ribitylamino 4 3H pyrimidinone 5 phosphate C9H16N5O8P + H2O + H+ => Ammonium + 5-Amino-6-(5'-phosphoribitylamino)uracil  (cytosol)
   Genes: MA_RS21355 [MA4092] and MA_RS02305 [MA0440]

3. acid phosphatase (FMN), EC 3.1.3.102, 3.1.3.2
   FMN C17H19N4O9P + H2O => Riboflavin C17H20N4O6 + Phosphate  (cytosol)
   Genes: MA_RS13795 [MA2649]

Subsystem: Riboflavin metabolism